Stanieria-Cyanosphaera (paromita98/RECONSTRUCTION-OF-GENOME-SCALE-METABOLIC-MODEL): fatty acid beta-oxidation V (unsaturated, odd number, di-isomerase-dependent)
Organism: Stanieria cyanosphaera
5 reactions.

reaction | equation | compartment | EC | gene rule | PMID
rxn09475_c0: acyl-CoA oxidase (octadecanoyl-CoA), peroxisomal | H+ + O2 + strcoa => H2O2 + (2E)-Octadecenoyl-CoA | cytosol | 1.3.3.6 | - | -
rxn09476_c0: acyl-CoA oxidase (hexadecanoyl-CoA), peroxisomal | O2 + Palmitoyl-CoA => H2O2 + (2E)-Hexadecenoyl-CoA | cytosol | 1.3.3.6 | - | -
rxn09477_c0: acyl-CoA oxidase | O2 + Myristoyl-CoA => H2O2 + (2E)-Tetradecenoyl-CoA | cytosol | 1.3.3.6 | - | -
rxn09478_c0: acyl-CoA oxidase (dodecanoyl-CoA), peroxisomal | O2 + Lauroyl-CoA => H2O2 + (2E)-Dodecenoyl-CoA | cytosol | 1.3.3.6 | - | -
rxn09479_c0: acyl-CoA oxidase (decanoyl-CoA), peroxisomal | O2 + Decanoyl-CoA => H2O2 + (2E)-Decenoyl-CoA | cytosol | 1.3.3.6 | - | -